pyruvate fermentation to ethanol II in an organism or community that the file does not name
Subsystem of filtered-Reactions.tbl (DriesClose/Validation-PaRMMoSaHN), a genome-scale metabolic model of an organism or community that the file does not name. It holds 18 reactions and 10 genes.

- Pyruvate + H+ + TPP => CO2 + 2-Hydroxyethyl-ThPP in the cytosol. pyruvate:thiamin diphosphate acetaldehydetransferase (decarboxylating) (EC 2.2.1.6, 4.1.3.18), encoded by KMAKEL_08775 or KMAKEL_13665 or KMAKEL_18095.
- NAD + Ethanol <=> H+ + NADH + Acetaldehyde in the cytosol. Ethanol:NAD+ oxidoreductase (EC 1.1.1.1), encoded by KMAKEL_11665.
- NAD + Glycerol <=> H+ + NADH + D-Glyceraldehyde in the cytosol. Glycerol:NAD+ oxidoreductase (EC 1.1.1.1), encoded by KMAKEL_02950 or KMAKEL_11665 or KMAKEL_13125.
- NAD + Retinol <=> H+ + NADH + Retinal in the cytosol. Retinol:NAD+ oxidoreductase (EC 1.1.1.1), encoded by KMAKEL_11665.
- H+ + NADH + Propanal <=> NAD + Optal in the cytosol. Propane-1,3-diol:NAD+ 1-oxidoreductase (EC 1.1.1.1), encoded by KMAKEL_07150 or KMAKEL_11665 or KMAKEL_13690 or KMAKEL_18435 or KMAKEL_18440.
- NAD + 2-phenylethanol <=> H+ + NADH + alpha-Tolualdehyde in the cytosol. Phenylethylalcohol:NAD+ oxidoreductase (EC 1.1.1.1), encoded by KMAKEL_11665.
- NAD + Tyrosol <=> H+ + NADH + 4-Hydroxyphenylacetaldehyde in the cytosol. 4-Hydroxyphenylethanol:NAD+ oxidoreductase (EC 1.1.1.1), encoded by KMAKEL_11665.
- NAD + 5beta-Cholestane-3alpha,7alpha,26-triol <=> H+ + NADH + 3alpha,7alpha-Dihydroxy-5beta-cholestan-26-al in the cytosol. rxn03282 (EC 1.1.1.1), encoded by KMAKEL_11665.
- NAD + 3,4-Dihydroxyphenylethyleneglycol <=> H+ + NADH + 3,4-Dihydroxymandelaldehyde in the cytosol. 3,4-Dihydroxyphenylethyleneglycol:NAD+ oxidoreductase (EC 1.1.1.1), encoded by KMAKEL_11665.
- NAD + Isoamyl alcohol <=> H+ + NADH + 3-Methylbutanal in the cytosol. 3-Methylbutanol:NAD(P) oxidoreductase (EC 1.1.1.1), encoded by KMAKEL_11665.
- NAD + 1-Naphthalenemethanol <=> H+ + NADH + 1-Naphthaldehyde in the cytosol. 1-hydroxymethylnaphthalene:NAD+ oxidoreductase (EC 1.1.1.1), encoded by KMAKEL_11665.
- NAD + (2-Naphthyl)methanol <=> H+ + NADH + 2-Naphthaldehyde in the cytosol. (2-naphthyl)methanol:NAD+ oxidoreductase (EC 1.1.1.1), encoded by KMAKEL_11665.
- H+ + NADH + Chloral hydrate => H2O + NAD + Trichloroethanol in the cytosol. Trichloroethanol:NAD+ oxidoreductase (EC 1.1.1.1), encoded by KMAKEL_11665.
- H+ + NADH + Aldophosphamide <=> NAD + Alcophosphamide in the cytosol. alcophosphamide:NAD+ oxidoreductase (EC 1.1.1.1), encoded by KMAKEL_11665.
- NAD + 2-Phenyl-1,3-propanediol monocarbamate <=> H+ + NADH + 3-Carbamoyl-2-phenylpropionaldehyde in the cytosol. 2-phenyl-1,3-propanediol monocarbamate:NAD+ oxidoreductase (EC 1.1.1.1), encoded by KMAKEL_11665.
- NAD + 4-Hydroxy-5-phenyltetrahydro-1,3-oxazin-2-one <=> H+ + NADH + 5-Phenyl-1,3-oxazinane-2,4-dione in the cytosol. 4-hydroxy-5-phenyltetrahydro-1,3-oxazin-2-one:NAD+ oxidoreductase (EC 1.1.1.1), encoded by KMAKEL_11665.
- NAD + trans-3-Chloro-2-propene-1-ol <=> H+ + NADH + 3-Chloroallyl aldehyde in the cytosol. trans-3-Chloro-2-propene-1-ol:NAD+ oxidoreductase (EC 1.1.1.1), encoded by KMAKEL_11665.
- NAD + cis-3-Chloro-2-propene-1-ol <=> H+ + NADH + cis-3-Chloroallyl aldehyde in the cytosol. cis-3-Chloro-2-propene-1-ol:NAD+ oxidoreductase (EC 1.1.1.1), encoded by KMAKEL_11665.